iNS937 (AdrianoSilva19/Lipid_GEM): Alanine and aspartate metabolism
Organism: an organism or community that the file does not name
17 reactions and 21 genes.

reaction | equation | compartment | EC | gene rule | PMID
AAT: alanine aminotransferase, mitochondrial | 2-Oxoglutarate + L-Alanine ⇌ L-Glutamate + Pyruvate | mitochondrion | - | evm.model.NODE_11475_length_219056_cov_29.175604.10 | -
ASPATm: aspartate aminotransferase, mitochondrial | 2-Oxoglutarate + L-Aspartate ⇌ L-Glutamate + Oxaloacetate | mitochondrion | - | evm.model.NODE_2080_length_84521_cov_33.951492.8 or NSV4U004634.m.21771 | -
ALATL: alanine---tRNA ligase | L-Alanine + ATP + tRNA(Ala) → L-Alanyl-tRNA(Ala) + AMP + 2 H+ + Diphosphate | mitochondrion | 6.1.1.7 | evm.model.NODE_14507_length_122425_cov_25.969965.13 or evm.model.NODE_9029_length_32079_cov_42.798809.9 | -
ASNTL: asparagine---tRNA ligase | L-Asparagine + ATP + tRNA(Asn) → AMP + L-Asparaginyl-tRNA(Asn) + H+ + Diphosphate | mitochondrion | - | evm.model.NODE_1352_length_97678_cov_23.876482.24 or NSV4U001830.m.17341 | -
ASPO: L-aspartate oxidase | L-Aspartate + H2O + O2 → Hydrogen peroxide + Ammonium + Oxaloacetate | cytoplasm | - | evm.model.NODE_26505_length_35753_cov_31.399323.9 | - Closed in the default model.
PCr: Pyruvate carboxylase | ATP + Bicarbonate + Pyruvate ⇌ ADP + H+ + Oxaloacetate + Phosphate | cytoplasm | - | evm.model.NODE_2082_length_84249_cov_40.433144.3 | -
ASPOm: L-aspartate oxidase, mitochondria | L-Aspartate + H2O + O2 → Hydrogen peroxide + Ammonium + Oxaloacetate | mitochondrion | 1.4.3.16, 1.4.3.2 | evm.model.NODE_26505_length_35753_cov_31.399323.9 | -
ASPTL: aspartate---tRNA ligase | L-Aspartate + ATP + tRNA(Asp) → AMP + L-Aspartyl-tRNA(Asp) + H+ + Diphosphate | mitochondrion | - | evm.model.NODE_11475_length_219056_cov_29.175604.46 | -
AGAT: alanine---glyoxylate aminotransferase | L-Alanine + Glyoxylate → Glycine + Pyruvate | mitochondrion | - | NSV4U001947.m.17558 or NSV4U007648.m.25882 | -
AGATx: alanine---glyoxylate aminotransferase, glyoxysome | L-Alanine + Glyoxylate → Glycine + Pyruvate | peroxisome | - | NSV4U001947.m.17558 or NSV4U007648.m.25882 | -
ASPATh: aspartate aminotransferase, chloroplast | 2-Oxoglutarate + L-Aspartate ⇌ L-Glutamate + Oxaloacetate | H | 2.6.1.1 | NSV4U004634.m.21771 | -
ASPS: asparagine synthase (glutamine-hydrolysing) | L-Aspartate + ATP + L-Glutamine + H2O → AMP + L-Asparagine + L-Glutamate + H+ + Diphosphate | cytoplasm | - | evm.model.NODE_6552_length_109823_cov_27.990576.1 or NSV4U000449.m.14763 or NSV4U010910.m.29752 | -
ASPSE: asparaginase | L-Asparagine + H+ + H2O → L-Aspartate + Ammonium | peroxisome | 3.5.1.1, 3.5.1.38, 3.5.5.4 | NSV4U003721.m.20372 or NSV4U010906.m.29744 | - Closed in the default model.
PDHam1hi: pyruvate dehydrogenase (acetyl-transferring) | H+ + Pyruvate + Thiamine diphosphate → 2-(alpha-Hydroxyethyl)thiamine diphosphate + CO2 | H | 1.2.4.1, 2.2.1.6, 4.1.1.1 | evm.model.NODE_3714_length_41776_cov_46.734798.8 | -
PDHe2hr: pyruvate dehydrogenase (dihydrolipoamide acetyltransferase), chloroplast | S-Acetyldihydrolipoamide + Coenzyme A ⇌ Acetyl-CoA + Dihydrolipoamide | H | 2.3.1.12, 2.3.1.168 | evm.model.NODE_7767_length_6036_cov_51.332172.1 | -
PDHe3hr: dihydrolipoamide dehydrogenase (E3), chloroplast | Dihydrolipoamide + Nicotinamide adenine dinucleotide ⇌ H+ + Lipoamide + Nicotinamide adenine dinucleotide - reduced | H | 1.8.1, 1.8.1.4 | evm.model.NODE_5111_length_67305_cov_25.220356.2 | -
PDHe2r: pyruvate dehydrogenase (dihydrolipoamide acetyltransferase) | S-Acetyldihydrolipoamide + Coenzyme A ⇌ Acetyl-CoA + Dihydrolipoamide | mitochondrion | 2.3.1.12, 2.3.1.168 | evm.model.NODE_2041_length_15149_cov_35.038090.3 | -